Glycolysis / Gluconeogenesis in an organism or community that the file does not name
Subsystem of SRR9220221.asm1 (Gibbons-Lab/2021_microbiome_course_data), a genome-scale metabolic model of an organism or community that the file does not name. It holds 32 reactions and 63 genes.
The model file names no subsystems; reactions are grouped by the subsystem or pathway that their identifiers have in BiGG, VMH, KEGG or MetaCyc, so a group may be only a fragment of its pathway.

1. 6-phospho-beta-glucosidase, EC 3.2.1.86
   H2O + Salicin 6-phosphate <=> 2-(Hydroxymethyl)phenol + D-Glucose 6-phosphate  (cytosol)
   Genes: k141_108_24

2. Glucose-6-phosphate phosphatase, EC 3.1.3.58, 3.1.3.9
   D-Glucose 6-phosphate + H2O => D-Glucose + Phosphate  (cytosol)
   Genes: k141_109_106 or k141_230_57 or k141_65_58

3. GalMr_2
   Alpha D-glucose <=> D-Glucose  (cytosol)

4. Hexokinase (D-glucose:ATP), EC 2.7.1.1, 2.7.1.2
   ATP + D-Glucose => ADP + D-Glucose 6-phosphate + H+  (cytosol)
   Genes: k141_116_13 or k141_208_26 or k141_72_6

5. Glucose-6-phosphate isomerase, EC 5.3.1.9
   D-Glucose 6-phosphate <=> D-Fructose 6-phosphate  (cytosol)
   Genes: k141_222_2

6. Fructose 6-phosphate aldolase, EC 4.1.2
   D-Fructose 6-phosphate <=> Dihydroxyacetone + Glyceraldehyde 3-phosphate  (cytosol)
   Genes: k141_230_54 or k141_6_52

7. Fructose-bisphosphate aldolase, EC 4.1.2.13
   D-Fructose 1,6-bisphosphate <=> Dihydroxyacetone phosphate + Glyceraldehyde 3-phosphate  (cytosol)
   Genes: k141_103_81 or k141_158_7 or k141_175_13 or k141_228_3 or k141_228_4 or k141_266_3 or k141_91_41

8. Triose-phosphate isomerase, EC 5.3.1.1
   Dihydroxyacetone phosphate <=> Glyceraldehyde 3-phosphate  (cytosol)
   Genes: k141_266_4 or k141_6_21

9. Glyceraldehyde-3-phosphate dehydrogenase, EC 1.2.1.12, 1.2.1.59
   Glyceraldehyde 3-phosphate + NAD+ + Phosphate <=> 3-Phospho-D-glyceroyl phosphate + H+ + NADH  (cytosol)
   Genes: k141_103_87 or k141_1_10 or k141_266_5

10. Glyceraldehyde-3-phosphate dehydrogenase (NAD(P)+) (phosphorylating), EC 1.2.1.13, 1.2.1.59
   3-Phospho-D-glyceroyl phosphate + H+ + NADPH => Glyceraldehyde 3-phosphate + NADP+ + Phosphate  (cytosol)
   Genes: k141_1_10 or k141_266_5

11. GD3P2
   Glyceraldehyde 3-phosphate + H2O + NADP+ => 3-Phospho-D-glycerate + 2 H+ + NADPH  (cytosol)
   Genes: k141_113_12

12. Phosphoglycerate kinase, EC 2.7.2.3
   3-Phospho-D-glycerate + ATP <=> 3-Phospho-D-glyceroyl phosphate + ADP  (cytosol)
   Genes: k141_266_4

13. Phosphoglycerate mutase, EC 5.4.2.1, 5.4.2.11, 5.4.2.12
   D-Glycerate 2-phosphate <=> 3-Phospho-D-glycerate  (cytosol)
   Genes: k141_130_16 or k141_158_51 or k141_230_127

14. Glucose 6 phosphate isomerase, EC 5.3.1.9
   Beta D glucose 6 phosphate <=> D-Fructose 6-phosphate  (cytosol)
   Genes: k141_222_2

15. Phosphofructokinase, EC 2.7.1.11
   ATP + D-Fructose 6-phosphate => ADP + D-Fructose 1,6-bisphosphate + H+  (cytosol)
   Genes: k141_103_31 or k141_6_18 or (k141_103_31 and k141_6_18)

16. Fructose-bisphosphatase, EC 3.1.3.11
   D-Fructose 1,6-bisphosphate + H2O => D-Fructose 6-phosphate + Phosphate  (cytosol)
   Genes: k141_15_18 or k141_199_20 or k141_240_12 or k141_262_12 or k141_266_13 or k141_6_27

17. Glucose-6-phosphateisomerase,glycosome
   Alpha-D-glucose 6 phosphate <=> D-Fructose 6-phosphate  (cytosol)
   Genes: k141_222_2

18. Alcohol dehydrogenase (ethanol, NADP), EC 1.1.1.1, 1.1.1.184, 1.1.1.2, 1.1.1.21, 1.1.1.71
   Ethanol + NADP+ <=> Acetaldehyde + H+ + NADPH  (cytosol)
   Genes: k141_125_24 or k141_180_10 or k141_240_24 or k141_243_12 or k141_269_23

19. Enolase, EC 4.2.1.11
   D-Glycerate 2-phosphate <=> H2O + Phosphoenolpyruvate  (cytosol)
   Genes: k141_231_97

20. Pyruvate kinase, EC 2.7.1.40
   ADP + H+ + Phosphoenolpyruvate => ATP + Pyruvate  (cytosol)
   Genes: k141_208_50 or k141_217_20 or k141_237_41

21. L-lactate dehydrogenase, EC 1.1.1.27
   L-Lactate + NAD+ <=> H+ + NADH + Pyruvate  (cytosol)
   Genes: k141_158_58 or k141_175_38

22. Pyruvate dehydrogenase, EC 1.2.1.51, 1.2.4.1, 1.8.1.4, 2.3.1.12
   CoA + NAD+ + Pyruvate => Acetyl-CoA + CO2 + NADH  (cytosol)
   Genes: k141_220_21 or (k141_220_21 and k141_220_22) or (k141_220_22 and k141_265_3) or (k141_220_23 and k141_230_160) or (k141_220_21 and k141_220_22 and k141_220_23) or (k141_220_23 and k141_230_160 and k141_265_3)

23. Pyruvate-ferredoxin oxidoreductase, EC 1.2.7.1, 1.2.7.11
   CoA + 2 Oxidized ferredoxin + Pyruvate => Acetyl-CoA + CO2 + 2 Reduced ferredoxin + H+  (cytosol)
   Genes: k141_188_7

24. Phosphoenolpyruvate synthase, EC 2.7.9.2
   ATP + H2O + Pyruvate => AMP + 2 H+ + Phosphoenolpyruvate + Phosphate  (cytosol)
   Genes: k141_103_11

25. Glucose-1-phosphatase, EC 3.1.3.10
   D-Glucose 1-phosphate + H2O => D-Glucose + Phosphate  (cytosol)
   Genes: k141_109_106 or k141_262_12 or k141_269_19

26. Glucose-1-phosphatase, EC 3.1.3.10
   D-Glucose 1-phosphate + H2O => D-Glucose + Phosphate  (periplasm)
   Genes: k141_208_133 or k141_214_35

27. Glycine-cleavage complex, EC 1.8.1.4
   Dihydrolipolprotein H2S2X + NAD+ => H+ + Lipoylprotein S2X + NADH  (cytosol)
   Genes: k141_220_21 or k141_265_3 or (k141_220_21 and k141_6_69) or (k141_108_22 and k141_108_23 and k141_220_21)

28. Glucose-1-phosphate adenylyltransferase, EC 2.7.7.27
   ATP + D-Glucose 1-phosphate + H+ => ADPglucose + Diphosphate  (cytosol)
   Genes: k141_145_89 or k141_41_3

29. Glucokinase/hexokinase (glc-A)
   ATP + Alpha D-glucose => ADP + Alpha-D-glucose 6 phosphate + H+  (cytosol)
   Genes: k141_208_26

30. Phosphoenolpyruvate carboxykinase (GTP), EC 4.1.1.32
   GTP + Oxaloacetate => CO2 + GDP + Phosphoenolpyruvate  (cytosol)
   Genes: k141_145_60

31. 1,4-alpha-glucan branching enzyme (glycogen -> bglycogen), EC 2.4.1.18
   Glycogen C6H10O5 => Branching glycogen  (cytosol)
   Genes: k141_145_91

32. Glycogen debranching enzyme (bglycogen -> glycogen), EC 2.4.1.18
   Branching glycogen => Glycogen C6H10O5  (cytosol)
   Genes: k141_145_90

Genes: k141_108_24, k141_125_24, k141_180_10, k141_240_24, k141_243_12, k141_269_23, k141_231_97, k141_230_54, k141_6_52, k141_103_81, k141_158_7, k141_175_13, k141_228_3, k141_228_4, k141_266_3, k141_91_41, k141_15_18, k141_199_20, k141_240_12, k141_262_12, k141_266_13, k141_6_27, k141_109_106, k141_269_19, k141_208_133, k141_214_35, k141_222_2, k141_230_57, k141_65_58, k141_103_87, k141_1_10, k141_266_5, k141_220_21, k141_265_3, k141_6_69, k141_108_22, k141_108_23, k141_113_12, k141_145_91, k141_145_90, k141_145_89, k141_41_3, k141_208_26, k141_116_13, k141_72_6, k141_158_58, k141_175_38, k141_220_22, k141_220_23, k141_230_160, k141_145_60, k141_103_31, k141_6_18, k141_266_4, k141_130_16, k141_158_51, k141_230_127, k141_188_7, k141_103_11, k141_208_50, k141_217_20, k141_237_41, k141_6_21